Pentose phosphate pathway in Listeria monocytogenes serotype 4b str. 81-0558
Subsystem of 1196159.3 (emmamglass/PATHGENN), a genome-scale metabolic model of Listeria monocytogenes serotype 4b str. 81-0558. It holds 19 reactions and 44 genes.
The model file names no subsystems; reactions are grouped by the subsystem or pathway that their identifiers have in BiGG, VMH, KEGG or MetaCyc, so a group may be only a fragment of its pathway.
Identifiers like lmf:LMOf2365_2823 are KEGG genes, often of other species, which seem to stand in for this genome's matching genes.

- Glycerate + ATP <-> ADP + H+ + 2-Phospho-D-glycerate in the cytosol. ATP:(R)-glycerate 2-phosphotransferase (EC 2.7.1.-, 2.7.1.165, 2.7.1.31), encoded by lmf:LMOf2365_2823 or lmf:LMOf2365_2723 or caer:CSV91_07250.
- GLCN + ATP <-> 6-Phospho-D-gluconate + ADP + H+ in the cytosol. Gluconokinase (EC 2.7.1.12), encoded by lmf:LMOf2365_2692.
- NADP + 6-Phospho-D-gluconate <-> NADPH + CO2 + D-Ribulose5-phosphate in the cytosol. Phosphogluconate Dehydrogenase (Decarboxylating) (EC 1.1.1.351, 1.1.1.44), encoded by lmoq:LM6179_2120 or snu:SPNA45_01674 or mkr:MKOR_00050.
- ribose-5-phosphate <-> D-Ribulose5-phosphate in the cytosol. 5-phosphoribose isomerase (EC 5.3.1.6), encoded by lmf:LMOf2365_0527 or lmf:LMOf2365_0996 or lmf:LMOf2365_0365 or lmf:LMOf2365_2654 or lmt:LMRG_02207 or twi:Thewi_0157.
- D-Ribulose5-phosphate <-> D-Xylulose5-phosphate in the cytosol. Erythrose-4-Phosphate Epimerase (EC 5.1.3.1), encoded by lmf:LMOf2365_2639 or lmf:LMOf2365_0528 or lmf:LMOf2365_1846 or lmf:LMOf2365_0534 or lmf:LMOf2365_2641 or cml:BN424_1535.
- D-Xylulose5-phosphate + alpha-D-Ribose 5-phosphate <-> Glyceraldehyde3-phosphate + Sedoheptulose7-phosphate in the cytosol. Transketolase (EC 2.2.1.1), encoded by apv:Apar_0129 or lmf:LMOf2365_2640 or lmf:LMOf2365_1323 or lmf:LMOf2365_0362 or lmf:LMOf2365_1053 or lmf:LMOf2365_1054.
- D-Xylulose5-phosphate + D-Erythrose4-phosphate <-> 6-O-phosphonato-beta-D-fructofuranose + Glyceraldehyde3-phosphate in the cytosol. D-Fructose 6-phosphate:D-glyceraldehyde-3-phosphate glycolaldehyde transferase (EC 2.2.1.1), encoded by apv:Apar_0129 or lmf:LMOf2365_2640 or lmf:LMOf2365_1323 or lmf:LMOf2365_0362 or lmf:LMOf2365_1053 or lmf:LMOf2365_1054.
- Glyceraldehyde3-phosphate + Sedoheptulose7-phosphate <-> D-fructose-6-phosphate + D-Erythrose4-phosphate in the cytosol. Transaldolase (EC 2.2.1.2), encoded by vpi:BW732_05545 or lmf:LMOf2365_2730 or carn:FPV25_01390 or lmo:lmo0343.
- 2-Keto-3-deoxy-6-phosphogluconate <-> Pyruvate + Glyceraldehyde3-phosphate in the cytosol. 2-Dehydro-3-Deoxy-D-Gluconate-6-Phosphate D-Glyceraldehyde-3-Phosphate-Lyase (EC 4.1.2.-, 4.1.2.14), encoded by lsg:lse_2550.
- deoxyribose-5-phosphate <-> Acetaldehyde + Glyceraldehyde3-phosphate in the cytosol. 2-Deoxy-D-Ribose-5-Phosphate Acetaldehyde-Lyase (D-Glyceraldehyde-3-Phosphate-Forming) (EC 4.1.2.4), encoded by lmf:LMOf2365_2018.
- D-arabino-6-Phospho-hex-3-ulose <-> 6-O-phosphonato-beta-D-fructofuranose in the cytosol. D-Arabino-Hex-3-Ulose-6-Phosphate Isomerase (EC 5.3.1.27), encoded by ciu:G4D55_20120 or jeo:JMA_08730.
- H2O + 6-phospho-D-glucono-1-5-lactone <-> H+ + 6-Phospho-D-gluconate in the cytosol. 6-Phosphogluconolactonase (EC 3.1.1.31), encoded by lmf:LMOf2365_0587.
- Ribose 1-phosphate <-> alpha-D-Ribose 5-phosphate in the cytosol. Phosphoglucomutase (EC 5.4.2.2, 5.4.2.7), encoded by lmf:LMOf2365_1984 or lmf:LMOf2365_2448 or salx:SALLE_v1c03860.
- deoxyribose-1-phosphate <-> deoxyribose-5-phosphate in the cytosol. 2-Deoxy-D-ribose 1-phosphate 1,5-phosphomutase (EC 5.4.2.7), encoded by lmf:LMOf2365_1984.
- ADP + H+ + deoxyribose-5-phosphate <-> Thyminose + ATP in the cytosol. Deoxyribokinase (EC 2.7.1.15), encoded by pvl:AOB99_08105 or sera:Ser39006_001455 or mbj:KQ51_01759.
- NADP + beta-D-Glucose 6-phosphate <-> 6-phospho-D-glucono-1-5-lactone + NADPH + H+ in the cytosol. 6-phosphoglucose dehydrogenase (EC 1.1.1.49), encoded by lmf:LMOf2365_2002.
- D-Ribose + ATP <-> ADP + H+ + ribose-5-phosphate in the cytosol. Ribokinase (EC 2.7.1.15), encoded by pvl:AOB99_08105 or sera:Ser39006_001455 or mbj:KQ51_01759.
- ATP + ribose-5-phosphate <-> AMP + H+ + PRPP in the cytosol. 5-phosphoribose pyrophosphorylase (EC 2.7.6.1), encoded by lmt:LMRG_00190 or lmo:lmo0199.
- 2-keto-3-deoxygluconate + ATP <-> 2-Dehydro-3-deoxy-D-galactonate 6-phosphate + ADP + H+ in the cytosol. ATP:2-dehydro-3-deoxy-D-gluconate 6-phosphotransferase (EC 2.7.1.45), encoded by sulz:C1J03_17390.

Genes: lmf:LMOf2365_2823, lmf:LMOf2365_2723, caer:CSV91_07250, lmf:LMOf2365_2692, apv:Apar_0129, lmf:LMOf2365_2640, lmf:LMOf2365_1323, lmf:LMOf2365_0362, lmf:LMOf2365_1053, lmf:LMOf2365_1054, lmf:LMOf2365_1984, lmf:LMOf2365_2448, salx:SALLE_v1c03860, vpi:BW732_05545, lmf:LMOf2365_2730, carn:FPV25_01390, lmo:lmo0343, lmf:LMOf2365_0527, lmf:LMOf2365_0996, lmf:LMOf2365_0365, lmf:LMOf2365_2654, lmt:LMRG_02207, twi:Thewi_0157, lsg:lse_2550, lmf:LMOf2365_2002, lmoq:LM6179_2120, snu:SPNA45_01674, mkr:MKOR_00050, ciu:G4D55_20120, jeo:JMA_08730, lmf:LMOf2365_2639, lmf:LMOf2365_0528, lmf:LMOf2365_1846, lmf:LMOf2365_0534, lmf:LMOf2365_2641, cml:BN424_1535, pvl:AOB99_08105, sera:Ser39006_001455, mbj:KQ51_01759, lmf:LMOf2365_0587, sulz:C1J03_17390, lmt:LMRG_00190, lmo:lmo0199, lmf:LMOf2365_2018